Inositol phosphate metabolism in Rhodotorula toruloides NP11
Subsystem of Rhodosporidium toruloides-GEM_v1.3.0 (ranaabarghout/kinGEMs), a genome-scale metabolic model of Rhodotorula toruloides NP11. It holds 7 reactions and 4 genes.
The model file names no subsystems; reactions are grouped by the subsystem or pathway that their identifiers have in BiGG, VMH, KEGG or MetaCyc, so a group may be only a fragment of its pathway.

reaction | equation | compartment | EC | gene rule | PMID
inositol-1,4,5-triphosphate 6-kinase, nucleus | 1D-myo-inositol 1,4,5-trisphosphate + ATP + H+ → 1D-myo-inositol 1,4,5,6-tetrakisphosphate + ADP | nucleus | 2.7.1.151 | RHTO_06284 | -
inositol-1,4,5,6- tetrakisphosphate 3-kinase, nucleus | 1D-myo-inositol 1,4,5,6-tetrakisphosphate + ATP + H+ → ADP + myo-inositol 1,3,4,5,6-pentakisphosphate | nucleus | 2.7.1.151 | RHTO_06284 | -
inositol-1,4,5-trisphosphate 3-kinase, nucleus | 1D-myo-inositol 1,4,5-trisphosphate + ATP + H+ → 1D-myo-inositol 1,3,4,5-tetrakisphosphate + ADP | nucleus | 2.7.1.151 | RHTO_06284 | -
inositol-1,3,4,5-triphosphate 6-kinase, nucleus | 1D-myo-inositol 1,3,4,5-tetrakisphosphate + ATP + H+ → ADP + myo-inositol 1,3,4,5,6-pentakisphosphate | nucleus | 2.7.1.151 | RHTO_06284 | -
myo-inositol-1-phosphate synthase | D-glucose 6-phosphate → 1D-myo-inositol 1-phosphate | cytoplasm | 5.5.1.4 | RHTO_06468 | -
myo-inositol 1-phosphatase | 1D-myo-inositol 1-phosphate + H2O → myo-inositol + phosphate | cytoplasm | 3.1.3.25 | RHTO_05640 | -
triose-phosphate isomerase | dihydroxyacetone phosphate → glyceraldehyde 3-phosphate | cytoplasm | 5.3.1.1 | RHTO_01329 | -